16bestgem Phaeodactylum tricornutum: tetrahydrofolate biosynthesis
Organism: Phaeodactylum tricornutum
3 reactions and 10 genes.

1. 5,6,7,8-Tetrahydrofolate:NADP+ oxidoreductase (DIHYDROFOLATEREDUCT-RXN)
   NADPH + a 7,8-dihydrofolate + H+ => a tetrahydrofolate + NADP+  (cytosol)
   Genes: (PHATRDRAFT_40162) or (PHATRDRAFT_2087 and PHATRDRAFT_1690) or (PHATR_21073) or (PHATRDRAFT_2087) or (PHATRDRAFT_1690) or (PHATRDRAFT_47432) or (PHATRDRAFT_44690)

2. 2-Amino-4-hydroxy-6-hydroxymethyl-7,8-dihydropteridine- (H2PTEROATESYNTH-RXN)
   (7,8-dihydropterin-6-yl)methyl diphosphate + 4-aminobenzoate => 7,8-dihydropteroate + diphosphate  (cytosol)
   Genes: PHATRDRAFT_12107

3. 7,8-dihydropteroate:L-glutamate ligase (ADP-forming) (DIHYDROFOLATESYNTH-RXN)
   L-glutamate + 7,8-dihydropteroate + ATP => H+ + 7,8-dihydrofolate monoglutamate + phosphate + ADP  (cytosol)
   Genes: (PHATRDRAFT_47685) or (PHATRDRAFT_10872) or (PHATRDRAFT_48414)